Cardiolipin Biosynthesis CL(14:0/i-16:0/17:0/18:2(9Z,11Z)) (SMP0203580)

Organism: Homo sapiens
Category: Metabolite Pathway / Metabolic

Description
Cardiolipin (CL) is an important component of the inner mitochondrial membrane where it constitutes about 20% of the total lipid composition. It is essential for the optimal function of numerous enzymes that are involved in mitochondrial energy metabolism (Wikipedia). Cardiolipin biosynthesis occurs mainly in the mitochondria, but there also exists an alternative synthesis route for CDP-diacylglycerol that takes place in the endoplasmic reticulum. This second route may supplement this pathway. All membrane-localized enzymes are coloured dark green in the image. First, dihydroxyacetone phosphate (or glycerone phosphate) from glycolysis is used by the cytosolic enzyme glycerol-3-phosphate dehydrogenase [NAD(+)] to synthesize sn-glycerol 3-phosphate. Second, the mitochondrial outer membrane enzyme glycerol-3-phosphate acyltransferase esterifies an acyl-group to the sn-1 position of sn-glycerol 3-phosphate to form 1-acyl-sn-glycerol 3-phosphate (lysophosphatidic acid or LPA). Third, the enzyme 1-acyl-sn-glycerol-3-phosphate acyltransferase converts LPA into phosphatidic acid (PA or 1,2-diacyl-sn-glycerol 3-phosphate) by esterifying an acyl-group to the sn-2 position of the glycerol backbone. PA is then transferred to the inner mitochondrial membrane to continue cardiolipin synthesis. Fourth, magnesium-dependent phosphatidate cytidylyltransferase catalyzes the conversion of PA into CDP-diacylglycerol. Fifth, CDP-diacylglycerol--glycerol-3-phosphate 3-phosphatidyltransferase synthesizes phosphatidylglycerophosphate (PGP). Sixth, phosphatidylglycerophosphatase and protein-tyrosine phosphatase dephosphorylates PGP to form phosphatidylglycerol (PG). Last, cardiolipin synthase catalyzes the synthesis of cardiolipin by transferring a phosphatidyl group from a second CDP-diacylglycerol to PG. It requires a divalent metal cation cofactor.

References
PMID 16678169, PMID 21173190, PMID 22409430, PMID 18238778, PMID 16460752, PMID 24549054, PMID 7772607, PMID 14702039, PMID 17974005